Nitrotoluene degradation in Roseburia sp. CAG:303 (metagenomic species pangenome msp_0305)
Subsystem of Gut microbiome atlas model msp_0305, a genome-scale metabolic model of Roseburia sp. CAG:303 (metagenomic species pangenome msp_0305). It holds 3 reactions.
The model file names no subsystems; reactions are grouped by the subsystem or pathway that their identifiers have in BiGG, VMH, KEGG or MetaCyc, so a group may be only a fragment of its pathway.

- 2 NADPH + 2 H+ + Trinitrotoluene -> H2O + 2 NADP + 4-Hydroxylamino-2,6-dinitrotoluene in the cytosol. rxn07804 (EC 1.-.-.-), no gene assigned.
- 2 NADH + 2 H+ + Trinitrotoluene -> H2O + 2 NAD + 4-Hydroxylamino-2,6-dinitrotoluene in the cytosol. rxn07807 (EC 1.-.-.-), no gene assigned.
- 2 NADH + 2 H+ + Trinitrotoluene <-> H2O + 2 NAD + 2-Hydroxylamino-4,6-dinitrotoluene in the cytosol. rxn07832 (EC 1.-.-.-), no gene assigned.